One subsystem of Streptomyces coelicolor A3(2) (jmcamza/biotech-strains-gems), a genome-scale metabolic model of Streptomyces coelicolor: 6 reactions and 7 genes.
The model file names no subsystems; reactions are grouped by the subsystem or pathway that their identifiers have in BiGG, VMH, KEGG or MetaCyc, so a group may be only a fragment of its pathway.

1. Lysine oxygenase, EC 1.13.12.2
   L-Lysine + O2 → CO2 + H+ + H2O + 5-Aminopentanamide  (cytosol)
   Genes: NP_625735.1

2. APENTAMAH, EC 3.5.1.30
   H2O + 5-Aminopentanamide → 5-Aminopentanoate + Ammonia  (cytosol)
   Genes: NP_625736.1

3. 5-aminopentanoate:2-oxoglutarate aminotransferase, EC 2.6.1.48
   2-Oxoglutarate + 5-Aminopentanoate ⇌ L-Glutamate + 5-Oxopentanoate  (cytosol)
   Genes: NP_733721.1

4. Glutarate-semialdehyde:NAD+ oxidoreductase, EC 1.2.1.20
   H2O + NAD+ + 5-Oxopentanoate → 2 H+ + NADH + Glutarate  (cytosol)
   Genes: NP_627939.1 or NP_628467.1 or NP_733722.1

5. Glutaryl-CoA synthetase, EC 6.2.1.6
   ATP + CoA + Glutarate → ADP + Phosphate + Glutaryl-CoA  (cytosol)

6. Glutaryl-CoA dehydrogenase (citosol), EC 1.3.99.7
   FAD + H+ + Glutaryl-CoA → Crotonoyl-CoA + CO2 + FADH2  (cytosol)
   Genes: NP_626022.1

Genes: NP_625736.1, NP_733721.1, NP_626022.1, NP_625735.1, NP_627939.1, NP_628467.1, NP_733722.1

Subsystem: Lysine metabolism